A KEGG organism pathway
Organism: Bordetella genomosp. 13 (Prokaryotes > Bacteria > Betaproteobacteria > Bordetella)
Projected from a reference pathway through KEGG orthologs, so not all of it need apply to this organism.

Reaction sequence 1 (genes listed for only part of it)
Step 1: L-Glutamate => 4-Aminobutanoate. Reaction R00261. No gene is listed for this step.
Step 2: 4-Aminobutanoate <=> Succinate semialdehyde. 4-Aminobutanoate + 2-Oxoglutarate <=> Succinate semialdehyde + L-Glutamate (R01648, EC 2.6.1.19). Catalysed by 4-aminobutyrate aminotransferase: CAL15_06855, CAL15_11360. Alternatively: 4-Aminobutanoate + Pyruvate <=> Succinate semialdehyde + L-Alanine (R10178, EC 2.6.1.96). Catalysed by 4-aminobutyrate---pyruvate transaminase: CAL15_15385.
Step 3: Succinate semialdehyde => Succinate. Succinate semialdehyde + NAD+ + H2O <=> Succinate + NADH + H+ (R00713, EC 1.2.1.16). Catalysed by succinate-semialdehyde dehydrogenase / glutarate-semialdehyde dehydrogenase: CAL15_23540, gabD (CAL15_02600), gabD (CAL15_11365). Alternatively: Succinate semialdehyde + NADP+ + H2O <=> Succinate + NADPH + H+ (R00714, EC 1.2.1.16, 1.2.1.79). Catalysed by succinate-semialdehyde dehydrogenase / glutarate-semialdehyde dehydrogenase: CAL15_23540, gabD.

Further reactions
L-Glutamate <=> Ammonia + 2-Oxoglutarate. L-Glutamate + NAD+ + H2O <=> 2-Oxoglutarate + Ammonia + NADH + H+ (R00243, EC 1.4.1.3). Catalysed by glutamate dehydrogenase (NAD(P)+): CAL15_07515.
L-Glutamate <=> Ammonia + 2-Oxoglutarate. L-Glutamate + NADP+ + H2O <=> 2-Oxoglutarate + Ammonia + NADPH + H+ (R00248, EC 1.4.1.13, 1.4.1.3, 1.4.1.4). Catalysed by glutamate dehydrogenase (NAD(P)+): CAL15_07515; glutamate dehydrogenase (NADP+): CAL15_22060; glutamate synthase (NADPH) large chain: CAL15_00995; glutamate synthase (NADPH) small chain: gltD (CAL15_00990).
L-Glutamine + 2-Oxoglutarate => L-Glutamate. 2 L-Glutamate + NADP+ <=> L-Glutamine + 2-Oxoglutarate + NADPH + H+ (R00114, EC 1.4.1.13). Catalysed by glutamate synthase (NADPH) large chain: CAL15_00995; glutamate synthase (NADPH) small chain: gltD.
L-Glutamine => Ammonia + L-Glutamate. L-Glutamine + H2O <=> L-Glutamate + Ammonia (R00256, EC 3.5.1.2, 6.3.5.5). Catalysed by glutaminase: CAL15_05605; carbamoyl-phosphate synthase large subunit: carB (CAL15_13420); carbamoyl-phosphate synthase small subunit: CAL15_13425.
L-Glutamine => Carbamoyl phosphate. 2 ATP + L-Glutamine + HCO3- + H2O <=> 2 ADP + Orthophosphate + L-Glutamate + Carbamoyl phosphate (R00575, EC 6.3.5.5). Catalysed by carbamoyl-phosphate synthase large subunit: carB; carbamoyl-phosphate synthase small subunit: CAL15_13425.
L-Glutamine => D-Glucosamine 6-phosphate. L-Glutamine + D-Fructose 6-phosphate <=> L-Glutamate + D-Glucosamine 6-phosphate (R00768, EC 2.6.1.16). Catalysed by glutamine---fructose-6-phosphate transaminase (isomerizing): CAL15_01160.
L-Glutamine => 5-Phosphoribosylamine. 5-Phosphoribosylamine + Diphosphate + L-Glutamate <=> L-Glutamine + 5-Phospho-alpha-D-ribose 1-diphosphate + H2O (R01072, EC 2.4.2.14). Catalysed by amidophosphoribosyltransferase: CAL15_07740.
(S)-1-Pyrroline-5-carboxylate <=> L-Glutamate. (S)-1-Pyrroline-5-carboxylate + NAD+ + 2 H2O <=> L-Glutamate + NADH + H+ (R00707, EC 1.2.1.88). Catalysed by RHH-type transcriptional regulator, proline utilization regulon repressor / proline dehydrogenase / delta 1-pyrroline-5-carboxylate dehydrogenase: putA (CAL15_14590).
(S)-1-Pyrroline-5-carboxylate <=> L-Glutamate. (S)-1-Pyrroline-5-carboxylate + NADP+ + 2 H2O <=> L-Glutamate + NADPH + H+ (R00708, EC 1.2.1.88). Catalysed by RHH-type transcriptional regulator, proline utilization regulon repressor / proline dehydrogenase / delta 1-pyrroline-5-carboxylate dehydrogenase: putA.
L-Alanine <=> Pyruvate. L-Alanine + 2-Oxoglutarate <=> Pyruvate + L-Glutamate (R00258, EC 2.6.1.2). Catalysed by alanine-synthesizing transaminase: CAL15_17365.
L-Alanine => Pyruvate. L-Alanine + Glyoxylate <=> Pyruvate + Glycine (R00369, EC 2.6.1.44). Catalysed by alanine-glyoxylate transaminase / serine-glyoxylate transaminase / serine-pyruvate transaminase: CAL15_16580.
L-Aspartate <=> Oxaloacetate. L-Aspartate + 2-Oxoglutarate <=> Oxaloacetate + L-Glutamate (R00355, EC 2.6.1.1). Catalysed by aspartate aminotransferase: CAL15_18015, CAL15_24140.
L-Aspartate => L-Alanine. L-Aspartate <=> L-Alanine + CO2 (R00397, EC 4.1.1.12). Catalysed by aspartate 4-decarboxylase: CAL15_04880.
L-Asparagine => L-Aspartate. L-Asparagine + H2O <=> L-Aspartate + Ammonia (R00485, EC 3.5.1.1). Catalysed by L-asparaginase: CAL15_23800; L-asparaginase / beta-aspartyl-peptidase: CAL15_16505.
L-Aspartate <=> D-Aspartate (R00491, EC 5.1.1.13). Catalysed by aspartate racemase: CAL15_06685.
L-Aspartate <=> L-Asparagine. ATP + L-Aspartate + L-Glutamine + H2O <=> AMP + Diphosphate + L-Asparagine + L-Glutamate (R00578, EC 6.3.5.4). Catalysed by asparagine synthase (glutamine-hydrolysing): CAL15_04245.
L-Aspartate => N6-(1,2-Dicarboxyethyl)-AMP. GTP + IMP + L-Aspartate <=> GDP + Orthophosphate + N6-(1,2-Dicarboxyethyl)-AMP (R01135, EC 6.3.4.4). Catalysed by adenylosuccinate synthase: CAL15_10075.
N6-(1,2-Dicarboxyethyl)-AMP => Fumarate. N6-(1,2-Dicarboxyethyl)-AMP <=> Fumarate + AMP (R01083, EC 4.3.2.2). Catalysed by adenylosuccinate lyase: CAL15_15005.
L-Aspartate => N-Carbamoyl-L-aspartate. Carbamoyl phosphate + L-Aspartate <=> Orthophosphate + N-Carbamoyl-L-aspartate (R01397, EC 2.1.3.2). Catalysed by aspartate carbamoyltransferase catalytic subunit: CAL15_09980.
L-Aspartate => N-(L-Arginino)succinate. ATP + L-Citrulline + L-Aspartate <=> AMP + Diphosphate + N-(L-Arginino)succinate (R01954, EC 6.3.4.5). Catalysed by argininosuccinate synthase: CAL15_14790.
N-(L-Arginino)succinate => Fumarate. N-(L-Arginino)succinate <=> Fumarate + L-Arginine (R01086, EC 4.3.2.1). Catalysed by argininosuccinate lyase: CAL15_12265, CAL15_08290.

Compounds on the reference map, across all species
Ammonia; Pyruvate; L-Glutamate; 2-Oxoglutarate; Oxaloacetate; L-Alanine; Succinate; L-Aspartate; L-Glutamine; Fumarate; L-Asparagine; Citrate; Carbamoyl phosphate; Succinate semialdehyde; 4-Aminobutanoate; D-Glucosamine 6-phosphate; D-Aspartate; N-Carbamoyl-L-aspartate; 2-Oxoglutaramate; N-Acetyl-L-aspartate; 2-Oxosuccinamate; 5-Phosphoribosylamine; N-(L-Arginino)succinate; N6-(1,2-Dicarboxyethyl)-AMP; (S)-1-Pyrroline-5-carboxylate; N-Acetylaspartylglutamate; beta-Citryl-L-glutamate; N-Acetylaspartylglutamylglutamate

The pathway described above: Alanine, aspartate and glutamate metabolism - Bordetella genomosp. 13
KEGG pathway bgm00250
Class: Metabolism > Amino acid metabolism

Related pathways
Glycolysis / Gluconeogenesis; Citrate cycle (TCA cycle); Arginine biosynthesis; Purine metabolism; Pyrimidine metabolism; Glycine, serine and threonine metabolism; Monobactam biosynthesis; Lysine biosynthesis; Arginine and proline metabolism; Histidine metabolism; beta-Alanine metabolism; Cyanoamino acid metabolism; D-Amino acid metabolism; Glutathione metabolism; Amino sugar and nucleotide sugar metabolism; Pyruvate metabolism; Glyoxylate and dicarboxylate metabolism; Butanoate metabolism; C5-Branched dibasic acid metabolism; Nicotinate and nicotinamide metabolism; Pantothenate and CoA biosynthesis; Porphyrin metabolism; Nitrogen metabolism
